Purine metabolism in Streptococcus sobrinus
Subsystem of 1310.8 (emmamglass/PATHGENN), a genome-scale metabolic model of Streptococcus sobrinus. It holds 74 reactions and 75 genes.
The model file names no subsystems; reactions are grouped by the subsystem or pathway that their identifiers have in BiGG, VMH, KEGG or MetaCyc, so a group may be only a fragment of its pathway.
The model names genes by KEGG entries, such as syf:Synpcc7942_2454. These are probably homologs, not this organism's own genes.

1. Diphosphate 5-Phospho-Alpha-D-Ribosyltransferase (rxn32386_c), EC 2.4.2.22, 2.4.2.7, 2.4.2.8
   Guanine + PRPP -> GMP + PPi + H+  (cytosol)
   Genes: syf:Synpcc7942_2454 or pchi:PC41400_10305 or ssob:DK181_00065 or ssob:DK181_04225 or ssob:DK181_05180

2. 5'-AMP nucleotidase (rxn30908_c), EC 3.1.3.5
   H2O + GMP <-> Guanosine + Phosphate  (cytosol)
   Genes: ssob:DK181_05090 or bih:BIP78_1623 or paee:R70331_06225 or ssob:DK181_03975

3. Guanylate Kinase (rxn32176_c), EC 2.7.4.8
   ATP + H+ + GMP <-> ADP + GDP  (cytosol)
   Genes: ssob:DK181_08925

4. 1-(5'-Phosphoribosyl)-5-Amino-4-Imidazolecarboxamide:Pyrophosphate Phosphoribosyltransferase (rxn03039_c), EC 2.4.2.7
   5-Amino-4-imidazolecarboxyamide + PRPP -> AICAR + PPi + H+  (cytosol)
   Genes: syf:Synpcc7942_2454 or ssob:DK181_04225

5. 10-Formyltetrahydrofolate:5'-phosphoribosyl-5-amino-4- (rxn27692_c), EC 2.1.2.3
   10-Formyltetrahydrofolate + AICAR <-> Tetrahydrofolate + FAICAR  (cytosol)
   Genes: ssob:DK181_00320

6. Phosphoribosylglycinamide Formyltransferase (rxn32750_c), EC 2.1.2.2
   10-Formyltetrahydrofolate + GAR <-> H+ + Tetrahydrofolate + N-Formyl-GAR  (cytosol)
   Genes: ssob:DK181_00310

7. Phosphoribosylformylglycinamidine Synthase (rxn32174_c), EC 6.3.5.3
   H2O + ATP + L-Glutamine + N-Formyl-GAR -> ADP + Phosphate + L-Glutamate + H+ + 5'-Phosphoribosylformylglycinamidine  (cytosol)
   Genes: ssob:DK181_00290

8. Phosphoribosylformylglycinamidine Cyclo-Ligase (rxn32851_c), EC 6.3.3.1
   5'-Phosphoribosylformylglycinamidine + ATP <-> AIR + ADP + Phosphate + H+  (cytosol)
   Genes: ssob:DK181_00305 or erm:EYR00_11420

9. 5-Amino-1-(5-Phospho-D-Ribosyl)Imidazole:Carbon-Dioxide Ligase (Adp-Forming) (rxn05114_c), EC 6.3.4.18
   ATP + H2CO3 + AIR -> 5-phosphoribosyl-5-carboxyaminoimidazole + ADP + Phosphate + 2 H+  (cytosol)
   Genes: ssob:DK181_00380

10. IMP 1,2-hydrolase (decyclizing) (rxn30710_c), EC 2.1.2.3, 3.5.4.10
   FAICAR -> IMP + H2O  (cytosol)
   Genes: ssob:DK181_00320

11. 5'-AMP nucleotidase (rxn30907_c), EC 3.1.3.5, 3.1.3.99
   H2O + IMP <-> Phosphate + Inosine  (cytosol)
   Genes: ssob:DK181_05090 or bih:BIP78_1623 or paee:R70331_06225 or ssob:DK181_03975

12. Adenosine Deaminase (rxn31942_c), EC 3.5.4.4
   Adenosine + H2O + H+ <-> Inosine + NH3  (cytosol)
   Genes: ssob:DK181_03660

13. IMP dehydrogenase (rxn27944_c), EC 1.1.1.205
   H2O + NAD + IMP <-> NADH + H+ + XMP  (cytosol)
   Genes: tko:TK0194 or kcr:Kcr_1078 or bhf:C3V43_14295 or ssob:DK181_10430

14. Xanthosine 5'-Phosphate Phosphohydrolase (rxn33762_c), EC 3.1.3.5
   H2O + XMP -> Xanthosine + Phosphate  (cytosol)
   Genes: ssob:DK181_05090 or bih:BIP78_1623 or paee:R70331_06225 or ssob:DK181_03975

15. Gmp Synthetase (rxn27919_c), EC 6.3.4.1, 6.3.5.2
   ATP + NH3 + XMP -> PPi + AMP + 3 H+ + GMP  (cytosol)
   Genes: ssob:DK181_03855 or ssob:DK181_05355

16. GMP synthase (rxn38134_c), EC 6.3.5.2
   H2O + ATP + L-Glutamine + XMP -> PPi + AMP + L-Glutamate + 3 H+ + GMP  (cytosol)
   Genes: ssob:DK181_03855 or ssob:DK181_05355

17. ADENYLOSUCCINATE-SYNTHASE-RXN (rxn27686_c), EC 6.3.4.4
   GTP + L-Aspartate + IMP -> Phosphate + GDP + 2 H+ + Adenylosuccinate  (cytosol)
   Genes: ssob:DK181_09525

18. 6-N-(1,2-dicarboxyethyl)AMP AMP-lyase (rxn27708_c), EC 4.3.2.2
   Adenylosuccinate <-> AMP + Fumarate  (cytosol)
   Genes: ssob:DK181_00400

19. 6-N-(1,2-Dicarboxyethyl)Amp Amp-Lyase (rxn35698_c), EC 4.3.2.2
   SAICAR <-> Fumarate + AICAR  (cytosol)
   Genes: ssob:DK181_00400

20. 5-carboxyamino-1-(5-phospho-D-ribosyl)imidazole carboxymutase (rxn05115_c), EC 5.4.99.18
   5'-Phosphoribosyl-4-carboxy-5-aminoimidazole -> 5-phosphoribosyl-5-carboxyaminoimidazole + H+  (cytosol)
   Genes: ssob:DK181_00375

21. Xmp:Pyrophosphate Phosphoribosyltransferase (rxn33365_c), EC 2.4.2.22, 2.4.2.8
   XAN + PRPP -> XMP + PPi + H+  (cytosol)
   Genes: pchi:PC41400_10305 or ssob:DK181_00065 or ssob:DK181_05180

22. GTP:pyruvate 2-O-phosphotransferase (rxn35442_c), EC 2.7.1.40
   GDP + Phosphoenolpyruvate + H+ <-> Pyruvate + GTP  (cytosol)
   Genes: ssob:DK181_04080

23. dATP:pyruvate O2-phosphotransferase (rxn35430_c), EC 2.7.1.40
   dGDP + Phosphoenolpyruvate + H+ <-> dGTP + Pyruvate  (cytosol)
   Genes: ssob:DK181_04080

24. dATP:pyruvate 2-O-phosphotransferase (rxn35439_c), EC 2.7.1.40
   dADP + Phosphoenolpyruvate + H+ <-> dATP + Pyruvate  (cytosol)
   Genes: ssob:DK181_04080

25. Dadp Phosphotransferase (rxn31847_c), EC 2.7.4.6
   ATP + dADP <-> ADP + dATP  (cytosol)
   Genes: ssob:DK181_06810

26. Dgdp Phosphotransferase (rxn33383_c), EC 2.7.4.6
   ATP + dGDP <-> ADP + dGTP  (cytosol)
   Genes: ssob:DK181_06810

27. 2'-Deoxyguanosine 5'-triphosphate diphosphohydrolase (rxn32974_c), EC 3.6.1.-, 3.6.1.19
   H2O + dGTP -> PPi + 2 H+ + dGMP  (cytosol)
   Genes: ssob:DK181_02945 or ntr:B0W44_04475

28. 2'-Deoxyguanosine 5'-monophosphate phosphohydrolase (rxn32378_c), EC 3.1.3.5
   dGMP + H2O -> Deoxyguanosine + Phosphate  (cytosol)
   Genes: ssob:DK181_05090 or bih:BIP78_1623 or paee:R70331_06225 or ssob:DK181_03975

29. Dgmp Phosphotransferase (rxn32939_c), EC 2.7.4.12, 2.7.4.8
   ATP + H+ + dGMP <-> ADP + dGDP  (cytosol)
   Genes: ssob:DK181_08925

30. 2'-Deoxyguanosine 5'-diphosphate:oxidized-thioredoxin (rxn30429_c), EC 1.17.4.1
   GDP + trdrd <-> H2O + dGDP + trdox  (cytosol)
   Genes: ssob:DK181_03375 or rmr:Rmar_0431 or abi:Aboo_1160 or ssob:DK181_03370 or jpo:G7058_09485

31. 2'-Deoxyadenosine 5'-diphosphate:oxidized-thioredoxin (rxn30428_c), EC 1.17.4.1
   ADP + trdrd <-> H2O + dADP + trdox  (cytosol)
   Genes: ssob:DK181_03375 or rmr:Rmar_0431 or abi:Aboo_1160 or ssob:DK181_03370 or jpo:G7058_09485

32. Atp:Damp Phosphotransferase (rxn32473_c), EC 2.7.4.11, 2.7.4.3
   ATP + H+ + dAMP <-> ADP + dADP  (cytosol)
   Genes: ssob:DK181_00675

33. 5'-Nucleotidase (rxn31973_c), EC 3.1.3.5
   H2O + AMP -> Phosphate + Adenosine  (cytosol)
   Genes: ssob:DK181_05090 or bih:BIP78_1623 or paee:R70331_06225 or ssob:DK181_03975

34. Purine Nucleoside Phosphorylase (rxn30188_c), EC 2.4.2.1
   Phosphate + Adenosine <-> Adenine + Ribose 1-phosphate  (cytosol)
   Genes: apv:Apar_0977 or ssob:DK181_03865 or ssob:DK181_03850

35. ADENPRIBOSYLTRAN-RXN (rxn38024_c), EC 2.4.2.7, 2.4.2.8
   Adenine + PRPP -> AMP + PPi + H+  (cytosol)
   Genes: syf:Synpcc7942_2454 or ssob:DK181_00065 or ssob:DK181_04225

36. Deoxyadenosine:orthophosphate ribosyltransferase (rxn01859_c), EC 2.4.2.1
   Adenine + deoxyribose-1-phosphate -> Phosphate + Deoxyadenosine  (cytosol)
   Genes: apv:Apar_0977 or ssob:DK181_03865 or ssob:DK181_03850

37. Deoxyadenosine Aminohydrolase (rxn32204_c), EC 3.5.4.4
   Deoxyadenosine + H2O + H+ <-> Deoxyinosine + NH3  (cytosol)
   Genes: ssob:DK181_03660

38. ATP:deoxyadenosine 5'-phosphotransferase (rxn01508_c), EC 2.7.1.76
   ATP + Deoxyadenosine <-> ADP + H+ + dAMP  (cytosol)
   Genes: ldb:Ldb2196

39. 2'-Deoxyadenosine 5'-monophosphate phosphohydrolase (rxn33474_c), EC 3.1.3.5
   dAMP + H2O -> Phosphate + Deoxyadenosine  (cytosol)
   Genes: ssob:DK181_05090 or bih:BIP78_1623 or paee:R70331_06225 or ssob:DK181_03975

40. Inosine:Phosphate Alpha-D-Ribosyltransferase (rxn01358_c), EC 2.4.2.1, 2.4.2.15
   HYXN + Ribose 1-phosphate -> Phosphate + Inosine  (cytosol)
   Genes: apv:Apar_0977 or ssob:DK181_03865 or ssob:DK181_03850

41. Xanthosine:Orthophosphate Ribosyltransferase (rxn33382_c), EC 2.4.2.-, 2.4.2.1
   XAN + Ribose 1-phosphate -> Phosphate + Xanthosine  (cytosol)
   Genes: apv:Apar_0977 or ssob:DK181_03865 or ssob:DK181_03850

42. Purine Nucleoside Phosphorylase (rxn30189_c), EC 2.4.2.1, 2.4.2.15
   Guanine + Ribose 1-phosphate -> Phosphate + Guanosine  (cytosol)
   Genes: apv:Apar_0977 or ssob:DK181_03865 or ssob:DK181_03850

43. 3.6.4.9-RXN (rxn38233_c), EC 3.6.1.15, 3.6.1.3, 3.6.1.5
   H2O + ATP -> ADP + Phosphate + H+  (cytosol)
   Genes: saf:SULAZ_1426 or fva:FV113G1_24320 or cmq:B840_02390 or kpd:CW740_06300 or capf:FOC45_08555 or ssob:DK181_09070

44. Phosphoribosylaminoimidazole-Succinocarboxamide Synthetase (rxn37546_c), EC 6.3.2.6
   ATP + L-Aspartate + 5'-Phosphoribosyl-4-carboxy-5-aminoimidazole -> SAICAR + ADP + Phosphate + 2 H+  (cytosol)
   Genes: ssob:DK181_00285

45. Gtp Diphosphokinase (rxn33193_c), EC 2.7.6.5
   ATP + GTP <-> Guanosine 5'-triphosphate,3'-diphosphate + AMP + 2 H+  (cytosol)
   Genes: lai:LAC30SC_07970 or ssob:DK181_05135 or ssob:DK181_10005 or ssob:DK181_05800

46. Guanosine-5'-Triphosphate,3'-Diphosphate Pyrophosphatase (rxn33412_c), EC 3.6.1.11, 3.6.1.40
   H2O + Guanosine 5'-triphosphate,3'-diphosphate -> Guanosine 3',5'-bis(diphosphate) + Phosphate + H+  (cytosol)
   Genes: tav:G4V39_10830

47. Guanosine-3',5'-bis(diphosphate) 3'-pyrophosphohydrolase (rxn33062_c), EC 3.1.7.2
   H2O + Guanosine 3',5'-bis(diphosphate) -> PPi + GDP  (cytosol)
   Genes: ssob:DK181_10005

48. 2',3'-Cyclic GMP 3'-nucleotidohydrolase (rxn19339_c), EC 3.1.4.16
   2',3'-Cyclic GMP + H2O <-> Gp + H+  (cytosol)
   Genes: ssob:DK181_01290 or ssob:DK181_03975

49. 3'-nucleotidase (GMP) (rxn17765_c), EC 3.1.3.6
   H2O + Gp -> Phosphate + Guanosine  (cytosol)
   Genes: ssob:DK181_01290 or ssob:DK181_03975

50. 2',3'-Cyclic AMP 3'-nucleotidohydrolase (rxn19338_c), EC 3.1.4.16
   2',3'-Cyclic AMP + H2O <-> 3'-AMP + H+  (cytosol)
   Genes: ssob:DK181_01290 or ssob:DK181_03975

51. 3'-Adenosine monophosphate phosphohydrolase (rxn17763_c), EC 3.1.3.6
   H2O + 3'-AMP -> Phosphate + Adenosine  (cytosol)
   Genes: ssob:DK181_01290 or ssob:DK181_03975

52. ATP:IDP phosphotransferase (rxn33573_c), EC 2.7.4.6
   IDP + ATP <-> ITP + ADP  (cytosol)
   Genes: ssob:DK181_06810

53. Inosine 5'-triphosphate pyrophosphohydrolase (rxn32148_c), EC 3.6.1.-, 3.6.1.19, 3.6.1.8
   H2O + ITP -> PPi + 2 H+ + IMP  (cytosol)
   Genes: ssob:DK181_02945 or ntr:B0W44_04475

54. ATP:ADP phosphatransferase (rxn14393_c)
   ->
   Genes: ssob:DK181_06810 Closed in the default model.

55. Gdp Phosphotransferase (rxn33024_c), EC 2.7.4.6
   ATP + GDP <-> ADP + GTP  (cytosol)
   Genes: ssob:DK181_06810

56. Atp:Didp Phosphotransferase (rxn02517_c), EC 2.7.4.6
   dIDP + ATP <-> dITP + ADP  (cytosol)
   Genes: ssob:DK181_06810

57. 2'-Deoxyinosine-5'-triphosphate pyrophosphohydrolase (rxn02518_c), EC 3.6.1.-, 3.6.1.19
   H2O + dITP -> dIMP + PPi + 2 H+  (cytosol)
   Genes: ssob:DK181_02945 or ntr:B0W44_04475

58. Adp-Ribose Pyrophosphatase (rxn28560_c), EC 3.6.1.-, 3.6.1.13, 3.6.1.21
   ADPribose + H2O -> AMP + 2 H+ + ribose-5-phosphate  (cytosol)
   Genes: abat:CFX1CAM_0327 or ssob:DK181_08175 or bpb:bpr_I2873

59. APS:ATP adenylyltransferase (rxn35431_c), EC 2.7.7.53
   ATP + APS -> Sulfate + AppppA + H+  (cytosol)
   Genes: mmal:CKJ54_13250

60. ADP:ATP adenylyltransferase (rxn35428_c), EC 2.7.7.53
   ATP + ADP -> Phosphate + H+ + AppppA  (cytosol)
   Genes: mmal:CKJ54_13250

61. Sulfate Adenylyltransferase (rxn33490_c), EC 2.7.7.4
   PPi + APS -> ATP + Sulfate  (cytosol)
   Genes: ctyk:CTK_C12920 or rpe:RPE_1761 or fer:FNB15_04195 or gur:Gura_3828 or gao:A2G06_08380 or bvl:BF3285c1_0489

62. Adenylylsulfate Kinase (rxn27688_c), EC 2.7.1.25
   ATP + APS <-> ADP + 3-phosphoadenylylsulfate + H+  (cytosol)
   Genes: ctyk:CTK_C12920 or rpe:RPE_1761 or fer:FNB15_04195 or gur:Gura_3828 or bvl:BF3285c1_0489

63. Adenylate Cyclase, Nucleus (rxn35429_c), EC 4.6.1.1
   ATP -> cAMP + PPi + H+  (cytosol)
   Genes: niy:FQ775_12095 or ter:Tery_3412 or dfl:DFE_0830 or aba:Acid345_2395 or msl:Msil_1887 or lfs:HFV01_24045 or len:LEP3755_10520 or bof:FQV39_14950

64. Adenosine 3',5'-Phosphate 5'-Nucleotidohydrolase, Nucleus (rxn35432_c), EC 3.1.4.17, 3.1.4.53
   H2O + cAMP -> AMP + H+  (cytosol)
   Genes: ccoh:SAMEA4530647_0482

65. Guanylate Cyclase, Nucleus (rxn35443_c), EC 4.6.1.1, 4.6.1.2
   GTP -> cGMP + PPi + H+  (cytosol)
   Genes: niy:FQ775_12095 or ter:Tery_3412 or dfl:DFE_0830 or aba:Acid345_2395 or msl:Msil_1887 or lfs:HFV01_24045 or len:LEP3755_10520 or bof:FQV39_14950

66. Glutamine Ribosylpyrophosphate 5-Phosphate Amidotransferase (rxn28100_c), EC 2.4.2.14
   H2O + L-Glutamine + PRPP -> 5-Phosphoribosylamine + PPi + L-Glutamate + H+  (cytosol)
   Genes: ssob:DK181_00300

67. Phosphoribosylglycinamide Synthetase (rxn27916_c), EC 6.3.4.13
   ATP + Glycine + 5-Phosphoribosylamine -> ADP + Phosphate + H+ + GAR  (cytosol)
   Genes: ssob:DK181_00360

68. Adenylokinase (rxn27685_c), EC 2.7.4.3
   ATP + AMP + H+ <-> 2 ADP  (cytosol)
   Genes: ssob:DK181_00675

69. Deoxyguanosine:orthophosphate ribosyltransferase (rxn01446_c), EC 2.4.2.1, 2.4.2.4
   Guanine + deoxyribose-1-phosphate -> Phosphate + Deoxyguanosine  (cytosol)
   Genes: apv:Apar_0977 or ssob:DK181_03865 or ssob:DK181_03850

70. Deoxyinosine:orthophosphate ribosyltransferase (rxn01985_c), EC 2.4.2.1, 2.4.2.4
   HYXN + deoxyribose-1-phosphate -> Phosphate + Deoxyinosine  (cytosol)
   Genes: apv:Apar_0977 or ssob:DK181_03865 or ssob:DK181_03850

71. Hypoxanthine Phosphoribosyltransferase (rxn32969_c), EC 2.4.2.8
   PRPP + HYXN -> PPi + H+ + IMP  (cytosol)
   Genes: ssob:DK181_00065

72. XTP pyrophosphohydrolase (rxn01962_c), EC 3.6.1.-, 3.6.1.19, 3.6.1.66
   XTP + H2O -> PPi + 2 H+ + XMP  (cytosol)
   Genes: ssob:DK181_02945 or ntr:B0W44_04475

73. GTP diphosphohydrolase (diphosphate-forming) (rxn33568_c), EC 3.6.1.19, 3.6.1.8
   H2O + GTP -> PPi + 2 H+ + GMP  (cytosol)
   Genes: ssob:DK181_02945 or ntr:B0W44_04475

74. ATP:carbamate phosphotransferase (rxn37674_c), EC 2.7.2.2
   ADP + 2 H+ + Carbamoylphosphate -> ATP + CO2 + NH3  (cytosol)
   Genes: ssob:DK181_09915

Genes: syf:Synpcc7942_2454, ssob:DK181_00065, ssob:DK181_04225, pchi:PC41400_10305, ssob:DK181_05180, ssob:DK181_00375, ssob:DK181_03660, ssob:DK181_00320, ssob:DK181_04080, ssob:DK181_05090, bih:BIP78_1623, paee:R70331_06225, ssob:DK181_03975, saf:SULAZ_1426, fva:FV113G1_24320, cmq:B840_02390, kpd:CW740_06300, capf:FOC45_08555, ssob:DK181_09070, tko:TK0194, kcr:Kcr_1078, bhf:C3V43_14295, ssob:DK181_10430, ssob:DK181_00285, lai:LAC30SC_07970, ssob:DK181_05135, ssob:DK181_10005, ssob:DK181_05800, ssob:DK181_01290, ssob:DK181_00400, ssob:DK181_06810, abat:CFX1CAM_0327, ssob:DK181_08175, bpb:bpr_I2873, mmal:CKJ54_13250, ctyk:CTK_C12920, rpe:RPE_1761, fer:FNB15_04195, gur:Gura_3828, gao:A2G06_08380, bvl:BF3285c1_0489, ssob:DK181_09525, niy:FQ775_12095, ter:Tery_3412, dfl:DFE_0830, aba:Acid345_2395, msl:Msil_1887, lfs:HFV01_24045, len:LEP3755_10520, bof:FQV39_14950, ssob:DK181_00300, ssob:DK181_00675, ssob:DK181_00305, erm:EYR00_11420, apv:Apar_0977, ssob:DK181_03865, ssob:DK181_03850, ssob:DK181_03375, rmr:Rmar_0431, abi:Aboo_1160, ssob:DK181_03370, jpo:G7058_09485, ssob:DK181_00310, ldb:Ldb2196, ssob:DK181_00290, ssob:DK181_02945, ntr:B0W44_04475, tav:G4V39_10830, ssob:DK181_00380, ssob:DK181_00360, ssob:DK181_03855, ssob:DK181_05355, ssob:DK181_09915, ccoh:SAMEA4530647_0482, ssob:DK181_08925